Path2Models BMID000000142814: genome-scale metabolic model of Escherichia coli APEC O78
Generated automatically from KEGG and MetaCyc with the SuBliMinaL Toolbox for the Path2Models project (PMID 24180668). The file also holds 1181 placeholder transport steps without genes, one for each metabolite, which are not listed.

The model has 1276 reactions, 2305 metabolites and 880 genes. Metabolites by compartment: intracellular 1137, extracellular 1135, biomass 33.
The model assigns no subsystems; reactions are grouped by the KEGG pathway of their KEGG reaction, so a group may be only a fragment of its pathway. Arrows are two-way because the pipeline did not curate directions.

Subsystems (reactions, genes):
- Purine metabolism: 105, 87
- Pyrimidine metabolism: 83, 62
- Arginine and proline metabolism: 51, 41
- Glycolysis / Gluconeogenesis: 45, 59
- Fatty acid biosynthesis: 43, 14
- Amino sugar and nucleotide sugar metabolism: 42, 41
- Pyruvate metabolism: 41, 61
- Starch and sucrose metabolism: 35, 38
- Galactose metabolism: 35, 39
- Glyoxylate and dicarboxylate metabolism: 33, 48
- Phenylalanine, tyrosine and tryptophan biosynthesis: 33, 20
- Alanine, aspartate and glutamate metabolism: 32, 34
- Glycine, serine and threonine metabolism: 31, 35
- Phenylalanine metabolism: 31, 31
- Cysteine and methionine metabolism: 30, 28
- Glycerophospholipid metabolism: 30, 28
- Pentose phosphate pathway: 29, 31
- Fructose and mannose metabolism: 29, 40
- Porphyrin and chlorophyll metabolism: 29, 24
- Carbon fixation pathways in prokaryotes: 28, 68
- Fatty acid degradation: 28, 13
- Ubiquinone and other terpenoid-quinone biosynthesis: 28, 19
- Methane metabolism: 27, 50
- Pentose and glucuronate interconversions: 27, 28
- Folate biosynthesis: 27, 18
- Citrate cycle (TCA cycle): 25, 40
- One carbon pool by folate: 24, 14
- Valine, leucine and isoleucine biosynthesis: 24, 17
- Aminoacyl-tRNA biosynthesis: 23, 26
- Pantothenate and CoA biosynthesis: 21, 25
- Carbon fixation in photosynthetic organisms: 20, 22
- Reactions with no subsystem: 20, 56
- Propanoate metabolism: 20, 31
- Butanoate metabolism: 20, 39
- Fatty acid elongation: 20, 10
- Lipopolysaccharide biosynthesis: 20, 16
- Glutathione metabolism: 19, 18
- Tyrosine metabolism: 19, 16
- Nitrogen metabolism: 19, 27
- Nicotinate and nicotinamide metabolism: 19, 17
- Valine, leucine and isoleucine degradation: 18, 15
- Biotin metabolism: 18, 15
- Vitamin B6 metabolism: 17, 9
- Terpenoid backbone biosynthesis: 16, 13
- Lysine biosynthesis: 15, 16
- Ascorbate and aldarate metabolism: 14, 18
- Peptidoglycan biosynthesis: 14, 11
- Sulfur metabolism: 13, 11
- Thiamine metabolism: 13, 11
- Glycerolipid metabolism: 12, 13
- Riboflavin metabolism: 12, 10
- Selenocompound metabolism: 11, 15
- Biosynthesis of unsaturated fatty acids: 10, 11
- Cyanoamino acid metabolism: 10, 8
- Histidine metabolism: 10, 8
- Benzoate degradation: 9, 14
- beta-Alanine metabolism: 9, 13
- Dioxin degradation: 8, 7
- Taurine and hypotaurine metabolism: 8, 11
- D-Glutamine and D-glutamate metabolism: 7, 9
- Xylene degradation: 7, 7
- Chlorocyclohexane and chlorobenzene degradation: 7, 3
- Lysine degradation: 6, 9
- Tryptophan metabolism: 6, 10
- Aminobenzoate degradation: 6, 10
- Phosphonate and phosphinate metabolism: 6, 9
- Lipoic acid metabolism: 6, 3
- Inositol phosphate metabolism: 5, 3
- C5-Branched dibasic acid metabolism: 5, 11
- Streptomycin biosynthesis: 5, 5
- Tropane, piperidine and pyridine alkaloid biosynthesis: 4, 3
- Ether lipid metabolism: 4, 1
- Arachidonic acid metabolism: 4, 3
- Toluene degradation: 4, 4
- Chloroalkane and chloroalkene degradation: 4, 5
- Nitrotoluene degradation: 4, 7
- Phenylpropanoid biosynthesis: 4, 2
- Biosynthesis of siderophore group nonribosomal peptides: 3, 4
- Glucosinolate biosynthesis: 3, 3
- Isoquinoline alkaloid biosynthesis: 3, 3
- Butirosin and neomycin biosynthesis: 3, 3
- Sphingolipid metabolism: 3, 2
- Geraniol degradation: 2, 3
- Novobiocin biosynthesis: 2, 3
- Caprolactam degradation: 2, 4
- Fluorobenzoate degradation: 2, 2
- D-Alanine metabolism: 2, 4
- Polyketide sugar unit biosynthesis: 2, 2
- alpha-Linolenic acid metabolism: 2, 1
- Naphthalene degradation: 2, 4
- Limonene and pinene degradation: 2, 3
- Retinol metabolism: 2, 2
- Synthesis and degradation of ketone bodies: 1, 2
- Styrene degradation: 1, 1
- Benzoxazinoid biosynthesis: 1, 1
- Biosynthesis of vancomycin group antibiotics: 1, 1
- Tetracycline biosynthesis: 1, 4
- Aflatoxin biosynthesis: 1, 4
- Biosynthesis of type II polyketide products: 1, 2
- Linoleic acid metabolism: 1, 1
- Zeatin biosynthesis: 1, 1
- Ethylbenzene degradation: 1, 1
- Glycosaminoglycan degradation: 1, 1
- Penicillin and cephalosporin biosynthesis: 1, 1
- Biosynthesis of ansamycins: 1, 2

Biomass reaction BIOMASS_REACTION: glycine + L-tyrosine zwitterion + L-aspartate(1-) + L-lysinium(1+) + L-threonine zwitterion + L-isoleucine zwitterion + L-leucine zwitterion + L-valine zwitterion + L-argininium(1+) + L-asparagine zwitterion + glutamate(1-) + L-glutamine zwitterion + L-proline + L-histidine zwitterion + L-alanine zwitterion + L-serine + L-cysteine zwitterion + L-methionine zwitterion + L-phenylalanine + L-tryptophan zwitterion + AMP + GMP(3-) + CMP + UMP(2-) + dAMP + dGMP(2-) + dCMP(2-) + dTMP + glycogen + ATP => ADP + phosphate + biomass